Alanine, aspartate and glutamate metabolism in Shewanella pealeana (strain ATCC 700345 / ANG-SQ1)
Subsystem of Path2Models BMID000000141049, a genome-scale metabolic model of Shewanella pealeana (strain ATCC 700345 / ANG-SQ1). It holds 33 reactions and 63 genes.
The model assigns no subsystems; reactions are grouped by the KEGG pathway of their KEGG reaction, so a group may be only a fragment of its pathway. Arrows are two-way because the pipeline did not curate directions.

1. 5-phosphoribosylamine:diphosphate phospho-alpha-D-ribosyltransferase (glutamate-amidating) (MNXR55597_i), EC 2.4.2.14
   H2O + L-glutamine zwitterion + 5-phosphoribosyl diphosphate <-> diphosphate(3-) + 5-phosphonato-D-ribosylaminium(1-) + L-glutamate  (intracellular)
   Genes: Spea_1621 or MetaCyc_GHG5_1706_MONOMER

2. hydrogen-carbonate:L-glutamine amido-ligase (ADP-forming, carbamate-phosphorylating) (MNXR33037_i), EC 6.3.5.5
   H2O + 2 ATP + L-glutamine zwitterion + bicarbonate <-> 2 H(+) + carbamoyl phosphate(2-) + 2 ADP + L-glutamate + phosphate  (intracellular)
   Genes: Spea_3074 or Spea_3075 or MetaCyc_GHG5_645_MONOMER or MetaCyc_GHG5_2943_MONOMER or MetaCyc_GHG5_3219_MONOMER or MetaCyc_GHG5_3220_MONOMER

3. carbamoyl-phosphate:L-aspartate carbamoyltransferase (MNXR856_i), EC 2.1.3.2
   H(+) + N-carbamoyl-L-aspartate(2-) + phosphate <-> carbamoyl phosphate(2-) + L-aspartate(1-)  (intracellular)
   Genes: Spea_0975 or MetaCyc_GHG5_1016_MONOMER

4. IMP:L-aspartate ligase (GDP-forming) (MNXR54990_i), EC 6.3.4.4
   H(+) + IMP(2-) + L-aspartate(1-) + GTP <-> 2 H(+) + GDP(2-) + N(6)-(1,2-dicarboxylatoethyl)-AMP(4-) + phosphate  (intracellular)
   Genes: Spea_3592 or MetaCyc_GHG5_3762_MONOMER

5. N6-(1,2-dicarboxyethyl)AMP AMP-lyase (fumarate-forming) (MNXR514_i), EC 4.3.2.2
   AMP + fumarate(2-) <-> N(6)-(1,2-dicarboxylatoethyl)-AMP(4-)  (intracellular)
   Genes: Spea_2540 or MetaCyc_GHG5_2667_MONOMER

6. L-aspartate:L-glutamine amido-ligase (AMP-forming) (MNXR33036_i), EC 6.3.5.4
   H2O + ATP + L-glutamine zwitterion + L-aspartate(1-) <-> H(+) + diphosphate(3-) + AMP + L-asparagine zwitterion + L-glutamate  (intracellular)
   Genes: Spea_2583 or Spea_2254 or Spea_1012 or Spea_1013 or MetaCyc_GHG5_2722_MONOMER

7. L-Asparagine amidohydrolase (MNXR842_i), EC 3.5.1.1, 3.5.1.38, 3.5.5.4
   NH4(+) + L-aspartate(1-) <-> L-asparagine zwitterion + H2O  (intracellular)
   Genes: Spea_2254 or Spea_2583 or MetaCyc_GHG5_2359_MONOMER or MetaCyc_GHG5_2562_MONOMER

8. L-aspartate:ammonia ligase (AMP-forming) (MNXR844_i), EC 6.3.1.1, 6.3.5.4
   H(+) + diphosphate(3-) + AMP + L-asparagine zwitterion <-> NH4(+) + ATP + L-aspartate(1-)  (intracellular)
   Genes: Spea_2254 or Spea_2583 or MetaCyc_GHG5_2722_MONOMER

9. aspartate racemase (MNXR6487_i), EC 5.1.1.13
   D-aspartate(1-) <-> L-aspartate(1-)  (intracellular)
   Genes: Spea_0941 or MetaCyc_GHG5_981_MONOMER

10. L-Aspartic acid:oxygen oxidoreductase (deaminating) (MNXR863_i), EC 1.4.3.15, 1.4.3.16, 1.4.3.2
   H2O + dioxygen + L-aspartate(1-) <-> NH4(+) + hydrogen peroxide + oxaloacetate  (intracellular)
   Genes: Spea_1030

11. L-Alanine:NAD+ oxidoreductase (deaminating) (MNXR621_i), EC 1.4.1.1
   H2O + L-alanine zwitterion + NAD(+) <-> H(+) + NADH(2-) + NH4(+) + pyruvate  (intracellular)
   Genes: Spea_2235 or Spea_0350 or Spea_2048 or MetaCyc_GHG5_2339_MONOMER

12. Succinate-semialdehyde:NAD+ oxidoreductase (MNXR4909_i), EC 1.2.1.16, 1.2.1.24
   2 H(+) + NADH(2-) + succinate(2-) <-> 4-oxobutanoate + H2O + NAD(+)  (intracellular)
   Genes: Spea_0951

13. L-glutamate:NAD+ oxidoreductase (transaminating) (MNXR31608_i), EC 1.4.1.14
   H(+) + NADH(2-) + 2-oxoglutarate + L-glutamine zwitterion <-> NAD(+) + 2 L-glutamate  (intracellular)
   Genes: Spea_1012 or Spea_1013 or Spea_0527 or Spea_1942 or Spea_2070 or Spea_2583 or MetaCyc_GHG5_1053_MONOMER

14. L-Aspartate:2-oxoglutarate aminotransferase (MNXR32641_i), EC 2.6.1.1
   oxaloacetate + L-glutamate <-> 2-oxoglutarate + L-aspartate(1-)  (intracellular)
   Genes: Spea_2070 or Spea_2048 or MetaCyc_GHG5_2166_MONOMER or MetaCyc_GHG5_2332_MONOMER

15. L-Alanine:2-oxoglutarate aminotransferase (MNXR32635_i), EC 2.6.1.2
   pyruvate + L-glutamate <-> 2-oxoglutarate + L-alanine zwitterion  (intracellular)
   Genes: Spea_2048 or Spea_0350 or Spea_2235 or Spea_2070

16. L-Glutamate:NADP+ oxidoreductase (transaminating) (MNXR31609_i), EC 1.4.1.13
   H(+) + 2-oxoglutarate + L-glutamine zwitterion + NADPH <-> NADP(+) + 2 L-glutamate  (intracellular)
   Genes: Spea_1012 or Spea_1013 or Spea_0527 or Spea_1942 or Spea_2070 or Spea_2583 or MetaCyc_GHG5_1053_MONOMER

17. L-glutamate:NAD+ oxidoreductase (deaminating) (MNXR32818_i), EC 1.4.1.2, 1.4.1.3, 1.4.1.4
   H2O + NAD(+) + L-glutamate <-> H(+) + NADH(2-) + NH4(+) + 2-oxoglutarate  (intracellular)
   Genes: Spea_1942 or Spea_0527 or Spea_1012 or Spea_1013 or Spea_2070 or MetaCyc_GHG5_2031_MONOMER

18. L-Glutamate:NADP+ oxidoreductase (deaminating) (MNXR33333_i), EC 1.4.1.13, 1.4.1.2, 1.4.1.3, 1.4.1.4
   H2O + NADP(+) + L-glutamate <-> H(+) + NH4(+) + 2-oxoglutarate + NADPH  (intracellular)
   Genes: Spea_0527 or Spea_1012 or Spea_1013 or Spea_1942 or Spea_2070 or MetaCyc_GHG5_1053_MONOMER or MetaCyc_GHG5_561_MONOMER

19. 4-aminobutanoate:2-oxoglutarate aminotransferase (MNXR30569_i), EC 2.6.1.19
   4-oxobutanoate + L-glutamate <-> 4-aminobutanoate + 2-oxoglutarate  (intracellular)
   Genes: Spea_0952 or MetaCyc_GHG5_992_MONOMER

20. L-glutamate 1-carboxy-lyase (4-aminobutanoate-forming) (MNXR31600_i), EC 4.1.1.15, 4.1.1.19
   H(+) + L-glutamate <-> CO(2) + 4-aminobutanoate  (intracellular)
   Genes: Spea_2715 or Spea_2953 or MetaCyc_GHG5_3096_MONOMER

21. 4-aminobutyrate transaminase (pyruvate dependent) (MNXR22781_i), EC 2.6.1.-, 2.6.1.96
   4-oxobutanoate + L-alanine zwitterion <-> 4-aminobutanoate + pyruvate  (intracellular)
   Genes: Spea_0952

22. L-Alanine:glyoxylate aminotransferase (MNXR574_i), EC 2.6.1.44
   pyruvate + glycine <-> L-alanine zwitterion + glyoxylate  (intracellular)
   Genes: Spea_0350 or Spea_2048 or Spea_2235

23. L-alanine:oxaloacetate aminotransferase (MNXR14595_i), EC 2.6.1.12
   pyruvate + L-aspartate(1-) <-> L-alanine zwitterion + oxaloacetate  (intracellular)
   Genes: Spea_0350 or Spea_2048 or Spea_2235

24. Carbon-dioxide:ammonia ligase (ADP-forming,carbamate-phosphorylating) (MNXR6370_i), EC 6.3.4.16
   3 H(+) + carbamoyl phosphate(2-) + 2 ADP + phosphate <-> CO(2) + NH4(+) + H2O + 2 ATP  (intracellular)
   Genes: MetaCyc_GHG5_3219_MONOMER or MetaCyc_GHG5_3220_MONOMER

25. L-Glutamate:ammonia ligase (ADP-forming) (MNXR32767_i), EC 6.3.1.2
   H(+) + L-glutamine zwitterion + ADP + phosphate <-> NH4(+) + ATP + L-glutamate  (intracellular)
   Genes: Spea_0945 or Spea_3916 or Spea_1111 or MetaCyc_GHG5_4090_MONOMER

26. L-Glutamine amidohydrolase (MNXR32746_i), EC 1.4.1.13, 1.4.7.1, 3.5.1.2, 3.5.1.38, 4.3.3.6, 6.3.5.4, 6.3.5.5
   H2O + L-glutamine zwitterion <-> NH4(+) + L-glutamate  (intracellular)
   Genes: Spea_1111 or Spea_0945 or Spea_3916 or MetaCyc_GHG5_645_MONOMER or MetaCyc_GHG5_1053_MONOMER or MetaCyc_GHG5_1883_MONOMER or MetaCyc_GHG5_2722_MONOMER or MetaCyc_GHG5_2943_MONOMER or MetaCyc_GHG5_3219_MONOMER or MetaCyc_GHG5_3220_MONOMER or MetaCyc_GHG5_3391_MONOMER or MetaCyc_GHG5_1054_MONOMER or MetaCyc_GHG5_1158_MONOMER

27. (S)-1-pyrroline-5-carboxylate:NAD+ oxidoreductase (MNXR32068_i), EC 1.5.1.-, 1.5.1.12
   2 H2O + (S)-1-pyrroline-5-carboxylate + NAD(+) <-> H(+) + NADH(2-) + L-glutamate  (intracellular)
   Genes: Spea_3490

28. (S)-1-pyrroline-5-carboxylate:NADP+ oxidoreductase (MNXR32829_i), EC 1.5.1.12
   2 H2O + (S)-1-pyrroline-5-carboxylate + NADP(+) <-> H(+) + NADPH + L-glutamate  (intracellular)
   Genes: Spea_3490 or MetaCyc_GHG5_3654_MONOMER

29. L-glutamine:D-fructose-6-phosphate isomerase (deaminating) (MNXR37162_i), EC 2.6.1.16
   L-glutamine zwitterion + beta-D-fructofuranose 6-phosphate(2-) <-> 2-ammonio-2-deoxy-D-glucopyranose 6-phosphate(1-) + L-glutamate  (intracellular)
   Genes: Spea_4234 or Spea_0760 or Spea_1521 or Spea_1797 or MetaCyc_GHG5_4412_MONOMER

30. Succinate-semialdehyde:NADP+ oxidoreductase (MNXR4910_i), EC 1.2.1.16, 1.2.1.79
   2 H(+) + succinate(2-) + NADPH <-> 4-oxobutanoate + H2O + NADP(+)  (intracellular)
   Genes: Spea_0951 or MetaCyc_GHG5_991_MONOMER

31. L-Citrulline:L-aspartate ligase (AMP-forming) (MNXR783_i), EC 6.3.4.5
   H(+) + diphosphate(3-) + AMP + (N(omega)-L-arginino)succinate(1-) <-> L-citrulline zwitterion + ATP + L-aspartate(1-)  (intracellular)
   Genes: Spea_0230 or MetaCyc_GHG5_253_MONOMER

32. N-Acetyl-L-aspartate amidohydrolase (MNXR3690_i), EC 3.5.1.15
   H2O + N-acetyl-L-aspartate(2-) <-> acetate + L-aspartate(1-)  (intracellular)
   Genes: MetaCyc_GHG5_776_MONOMER

33. 2-(Nomega-L-arginino)succinate arginine-lyase (fumarate-forming) (MNXR782_i), EC 4.3.2.1
   L-argininium(1+) + fumarate(2-) <-> (N(omega)-L-arginino)succinate(1-)  (intracellular)
   Genes: Spea_0231 or MetaCyc_GHG5_254_MONOMER